One subsystem of Path2Models BMID000000142195, a genome-scale metabolic model of Rickettsia prowazekii (strain Rp22): 42 reactions and 7 genes.
The model assigns no subsystems; reactions are grouped by the KEGG pathway of their KEGG reaction, so a group may be only a fragment of its pathway. Arrows are two-way because the pipeline did not curate directions.

1. R07765, EC 1.3.1.93
   H(+) + NADH(2-) + (2E)-Octadecenoyl-[acp] <=> Octadecanoyl-[acyl-carrier protein] + NAD(+)  (intracellular)
   Genes: rpr22_CDS357

2. Acyl-[acyl-carrier-protein],hydrogen-donor:oxygen oxidoreductase, EC 1.14.19.2
   Oleoyl-[acyl-carrier protein] + 2 H2O + an oxidized electron acceptor <=> Octadecanoyl-[acyl-carrier protein] + AH2 + dioxygen  (intracellular)
   Genes: rpr22_CDS036

3. Hexadecanoyl-[acyl-carrier protein]:malonyl-CoA C-acyltransferase(decarboxylating, oxoacyl- and enoyl-reducing), EC 1.3.1.9, 2.3.1.86
   H(+) + NADH(2-) + trans-Hexadec-2-enoyl-[acp] <=> NAD(+) + palmitoyl-[acyl-carrier protein]  (intracellular)
   Genes: rpr22_CDS357

4. R07762, EC 2.3.1.179, 2.3.1.199, 2.3.1.41
   CO(2) + 3-Oxostearoyl-[acp] + holo-[acyl-carrier protein] <=> carboxyacetyl-[acyl-carrier protein] + palmitoyl-[acyl-carrier protein]  (intracellular)
   Genes: rpr22_CDS747

5. Hexadecanoyl-[acyl-carrier protein:malonyl-CoA C-acyltransferase(decarboxylating, oxoacyl- and enoyl-reducing and thioester-hydrolysing), EC 1.3.1.10, 2.3.1.85
   H(+) + trans-Hexadec-2-enoyl-[acp] + NADPH <=> NADP(+) + palmitoyl-[acyl-carrier protein]  (intracellular)
   Genes: rpr22_CDS357

6. R07763, EC 1.1.1.100
   H(+) + 3-Oxostearoyl-[acp] + NADPH <=> 3-Hydroxyoctadecanoyl-[acp] + NADP(+)  (intracellular)
   Genes: rpr22_CDS745

7. R07764, EC 4.2.1.134
   H2O + (2E)-Octadecenoyl-[acp] <=> 3-Hydroxyoctadecanoyl-[acp]  (intracellular)
   Genes: rpr22_CDS007

8. (3R)-3-Hydroxypalmitoyl-[acyl-carrier-protein]:NADP+ oxidoreductase, EC 1.1.1.100, 2.3.1.85, 2.3.1.86
   H(+) + 3-oxopalmitoyl-[acyl-carrier protein] + NADPH <=> (3R)-3-Hydroxypalmitoyl-[acyl-carrier protein] + NADP(+)  (intracellular)
   Genes: rpr22_CDS745

9. (3R)-3-Hydroxypalmitoyl-[acyl-carrier-protein] hydro-lyase, EC 2.3.1.85, 2.3.1.86, 4.2.1.59, 4.2.1.61
   H2O + trans-Hexadec-2-enoyl-[acp] <=> (3R)-3-Hydroxypalmitoyl-[acyl-carrier protein]  (intracellular)
   Genes: rpr22_CDS007

10. (3R)-3-Hydroxytetradecanoyl-[acyl-carrier-protein]:NADP+ oxidoreductase, EC 1.1.1.100, 2.3.1.85, 2.3.1.86
   H(+) + 3-Oxotetradecanoyl-[acp] + NADPH <=> (3R)-3-Hydroxytetradecanoyl-[acyl-carrier protein] + NADP(+)  (intracellular)
   Genes: rpr22_CDS745

11. (3R)-3-Hydroxypalmitoyl-[acyl-carrier-protein] hydro-lyase, EC 2.3.1.85, 2.3.1.86, 4.2.1.59, 4.2.1.61
   H2O + trans-Tetradec-2-enoyl-[acp] <=> (3R)-3-Hydroxytetradecanoyl-[acyl-carrier protein]  (intracellular)
   Genes: rpr22_CDS007

12. (3R)-3-Hydroxydodecanoyl-[acyl-carrier-protein]:NADP+ oxidoreductase, EC 1.1.1.100, 2.3.1.85, 2.3.1.86
   H(+) + 3-Oxododecanoyl-[acp] + NADPH <=> (R)-3-Hydroxydodecanoyl-[acp] + NADP(+)  (intracellular)
   Genes: rpr22_CDS745

13. (3R)-3-Hydroxybutanoyl-[acyl-carrier-protein] hydro-lyase, EC 2.3.1.85, 2.3.1.86, 4.2.1.58, 4.2.1.59, 4.2.1.60, 4.2.1.61
   H2O + trans-Dodec-2-enoyl-[acp] <=> (R)-3-Hydroxydodecanoyl-[acp]  (intracellular)
   Genes: rpr22_CDS007

14. (3R)-3-Hydroxydecanoyl-[acyl-carrier-protein]:NADP+ oxidoreductase, EC 1.1.1.100, 2.3.1.85, 2.3.1.86
   H(+) + 3-Oxodecanoyl-[acp] + NADPH <=> (3R)-3-Hydroxydecanoyl-[acyl-carrier protein] + NADP(+)  (intracellular)
   Genes: rpr22_CDS745

15. (3R)-3-Hydroxybutanoyl-[acyl-carrier-protein] hydro-lyase, EC 2.3.1.85, 2.3.1.86, 4.2.1.58, 4.2.1.59, 4.2.1.60, 4.2.1.61
   H2O + trans-Dec-2-enoyl-[acp] <=> (3R)-3-Hydroxydecanoyl-[acyl-carrier protein]  (intracellular)
   Genes: rpr22_CDS007

16. (3R)-3-Hydroxyoctanoyl-[acyl-carrier-protein]:NADP+ oxidoreductase, EC 1.1.1.100, 2.3.1.85, 2.3.1.86
   H(+) + 3-Oxooctanoyl-[acp] + NADPH <=> (3R)-3-Hydroxyoctanoyl-[acyl-carrier protein] + NADP(+)  (intracellular)
   Genes: rpr22_CDS745

17. (3R)-3-Hydroxybutanoyl-[acyl-carrier-protein] hydro-lyase, EC 2.3.1.85, 2.3.1.86, 4.2.1.58, 4.2.1.59, 4.2.1.61
   H2O + trans-Oct-2-enoyl-[acp] <=> (3R)-3-Hydroxyoctanoyl-[acyl-carrier protein]  (intracellular)
   Genes: rpr22_CDS007

18. (3R)-3-Hydroxyhexanoyl-[acyl-carrier-protein]:NADP+ oxidoreductase, EC 1.1.1.100, 2.3.1.85, 2.3.1.86
   H(+) + 3-Oxohexanoyl-[acp] + NADPH <=> (R)-3-Hydroxyhexanoyl-[acp] + NADP(+)  (intracellular)
   Genes: rpr22_CDS745

19. (3R)-3-Hydroxybutanoyl-[acyl-carrier-protein] hydro-lyase, EC 2.3.1.85, 2.3.1.86, 4.2.1.58, 4.2.1.59
   H2O + trans-Hex-2-enoyl-[acp] <=> (R)-3-Hydroxyhexanoyl-[acp]  (intracellular)
   Genes: rpr22_CDS007

20. (3R)-3-Hydroxybutanoyl-[acyl-carrier protein]:NADP+ oxidoreductase, EC 1.1.1.100, 2.3.1.85, 2.3.1.86
   H(+) + acetoacetyl-[acyl-carrier protein] + NADPH <=> NADP(+) + (3R)-3-Hydroxybutanoyl-[acyl-carrier protein]  (intracellular)
   Genes: rpr22_CDS745

21. (3R)-3-Hydroxybutanoyl-[acyl-carrier-protein] hydro-lyase, EC 4.2.1.58, 4.2.1.59
   H2O + But-2-enoyl-[acyl-carrier protein] <=> (3R)-3-Hydroxybutanoyl-[acyl-carrier protein]  (intracellular)
   Genes: rpr22_CDS007

22. Tetradecanoyl-[acyl-carrier protein]:malonyl-CoA C-acyltransferase(decarboxylating, oxoacyl- and enoyl-reducing and thioester-hydrolysing), EC 1.3.1.10, 2.3.1.85
   H(+) + trans-Tetradec-2-enoyl-[acp] + NADPH <=> NADP(+) + myristoyl-[acyl-carrier protein]  (intracellular)
   Genes: rpr22_CDS357

23. Tetradecanoyl-[acyl-carrier protein]:malonyl-[acyl-carrier-protein] C-acyltransferase (decarboxylating), EC 2.3.1.179, 2.3.1.180, 2.3.1.41, 2.3.1.85, 2.3.1.86
   CO(2) + 3-oxopalmitoyl-[acyl-carrier protein] + holo-[acyl-carrier protein] <=> carboxyacetyl-[acyl-carrier protein] + myristoyl-[acyl-carrier protein]  (intracellular)
   Genes: rpr22_CDS747

24. Acyl-[acyl-carrier-protein]:malonyl-[acyl-carrier-protein] C-acyltransferase (decarboxylating), EC 2.3.1.179, 2.3.1.180, 2.3.1.41, 2.3.1.85, 2.3.1.86
   acetyl-[acyl-carrier protein] + carboxyacetyl-[acyl-carrier protein] <=> acetoacetyl-[acyl-carrier protein] + CO(2) + holo-[acyl-carrier protein]  (intracellular)
   Genes: rpr22_CDS754 or rpr22_CDS747

25. acetyl-CoA:[acyl-carrier-protein] S-acetyltransferase, EC 2.3.1.179, 2.3.1.180, 2.3.1.38, 2.3.1.41, 2.3.1.85, 2.3.1.86
   CoA + acetyl-[acyl-carrier protein] <=> acetyl-CoA(4-) + holo-[acyl-carrier protein]  (intracellular)
   Genes: rpr22_CDS754

26. dodecanoyl-[acyl-carrier-protein]:malonyl-[acyl-carrier-protein] C-acyltransferase (decarboxylating), EC 2.3.1.179, 2.3.1.180, 2.3.1.41, 2.3.1.85, 2.3.1.86
   CO(2) + 3-Oxotetradecanoyl-[acp] + holo-[acyl-carrier protein] <=> carboxyacetyl-[acyl-carrier protein] + a dodecanoyl-[acp]  (intracellular)
   Genes: rpr22_CDS747

27. Dodecanoyl-[acyl-carrier protein]:malonyl-CoA C-acyltransferase(decarboxylating, oxoacyl- and enoyl-reducing), EC 1.3.1.9, 2.3.1.86
   H(+) + NADH(2-) + trans-Dodec-2-enoyl-[acp] <=> a dodecanoyl-[acp] + NAD(+)  (intracellular)
   Genes: rpr22_CDS357

28. Dodecanoyl-[acyl-carrier protein]: malonyl-CoA C-acyltransferase(decarboxylating, oxoacyl- and enoyl-reducing and thioester-hydrolysing), EC 1.3.1.10, 2.3.1.85
   H(+) + trans-Dodec-2-enoyl-[acp] + NADPH <=> NADP(+) + a dodecanoyl-[acp]  (intracellular)
   Genes: rpr22_CDS357

29. Decanoyl-[acyl-carrier protein]:malonyl-CoA C-acyltransferase(decarboxylating, oxoacyl- and enoyl-reducing and thioester-hydrolysing), EC 1.3.1.10, 2.3.1.85
   H(+) + trans-Dec-2-enoyl-[acp] + NADPH <=> decanoyl-[acyl-carrier protein] + NADP(+)  (intracellular)
   Genes: rpr22_CDS357

30. Decanoyl-[acyl-carrier protein]:malonyl-[acyl-carrier-protein] C-acyltransferase (decarboxylating), EC 2.3.1.179, 2.3.1.180, 2.3.1.41, 2.3.1.85, 2.3.1.86
   CO(2) + 3-Oxododecanoyl-[acp] + holo-[acyl-carrier protein] <=> decanoyl-[acyl-carrier protein] + carboxyacetyl-[acyl-carrier protein]  (intracellular)
   Genes: rpr22_CDS747

31. Decanoyl-[acyl-carrier protein]:malonyl-CoA C-acyltransferase(decarboxylating, oxoacyl- and enoyl-reducing), EC 1.3.1.9, 2.3.1.86
   H(+) + NADH(2-) + trans-Dec-2-enoyl-[acp] <=> decanoyl-[acyl-carrier protein] + NAD(+)  (intracellular)
   Genes: rpr22_CDS357

32. Tetradecanoyl-[acyl-carrier protein]:malonyl-CoA C-acyltransferase(decarboxylating, oxoacyl- and enoyl-reducing), EC 1.3.1.9, 2.3.1.86
   H(+) + NADH(2-) + trans-Tetradec-2-enoyl-[acp] <=> myristoyl-[acyl-carrier protein] + NAD(+)  (intracellular)
   Genes: rpr22_CDS357

33. Octanoyl-[acyl-carrier protein]:malonyl-CoA C-acyltransferase(decarboxylating, oxoacyl- and enoyl-reducing), EC 1.3.1.9, 2.3.1.86
   H(+) + NADH(2-) + trans-Oct-2-enoyl-[acp] <=> NAD(+) + octanoyl-[acyl-carrier protein]  (intracellular)
   Genes: rpr22_CDS357

34. Hexanoyl-[acyl-carrier protein]:malonyl-CoA C-acyltransferase(decarboxylating, oxoacyl- and enoyl-reducing), EC 1.3.1.9, 2.3.1.86
   H(+) + NADH(2-) + trans-Hex-2-enoyl-[acp] <=> Hexanoyl-[acp] + NAD(+)  (intracellular)
   Genes: rpr22_CDS357

35. hexanoyl-[acyl-carrier protein]:malonyl-[acyl-carrier-protein] C-acyltransferase (decarboxylating), EC 2.3.1.179, 2.3.1.180, 2.3.1.41, 2.3.1.85, 2.3.1.86
   CO(2) + 3-Oxooctanoyl-[acp] + holo-[acyl-carrier protein] <=> carboxyacetyl-[acyl-carrier protein] + Hexanoyl-[acp]  (intracellular)
   Genes: rpr22_CDS747

36. Hexanoyl-[acyl-carrier protein]:oxoacyl- and enoyl-reducing and thioester-hydrolysing), EC 1.3.1.10, 2.3.1.85
   H(+) + trans-Hex-2-enoyl-[acp] + NADPH <=> Hexanoyl-[acp] + NADP(+)  (intracellular)
   Genes: rpr22_CDS357

37. Octanoyl-[acyl-carrier protein]:malonyl-CoA C-acyltransferase(decarboxylating, oxoacyl- and enoyl-reducing and thioester-hydrolysing), EC 1.3.1.10, 2.3.1.85
   H(+) + trans-Oct-2-enoyl-[acp] + NADPH <=> NADP(+) + octanoyl-[acyl-carrier protein]  (intracellular)
   Genes: rpr22_CDS357

38. Butyryl-[acyl-carrier protein]:malonyl-CoA C-acyltransferase(decarboxylating, oxoacyl- and enoyl-reducing and thioester-hydrolysing), EC 1.3.1.10
   H(+) + But-2-enoyl-[acyl-carrier protein] + NADPH <=> Butyryl-[acp] + NADP(+)  (intracellular)
   Genes: rpr22_CDS357

39. butyryl-[acyl-carrier protein]:malonyl-[acyl-carrier-protein] C-acyltransferase (decarboxylating), EC 2.3.1.179, 2.3.1.180, 2.3.1.41, 2.3.1.85, 2.3.1.86
   CO(2) + 3-Oxohexanoyl-[acp] + holo-[acyl-carrier protein] <=> carboxyacetyl-[acyl-carrier protein] + Butyryl-[acp]  (intracellular)
   Genes: rpr22_CDS747

40. Butyryl-[acyl-carrier protein]:malonyl-CoA C-acyltransferase(decarboxylating, oxoacyl- and enoyl-reducing), EC 1.3.1.9, 2.3.1.86
   H(+) + NADH(2-) + But-2-enoyl-[acyl-carrier protein] <=> Butyryl-[acp] + NAD(+)  (intracellular)
   Genes: rpr22_CDS357

41. Octanoyl-[acyl-carrier protein]:malonyl-[acyl-carrier-protein] C-acyltransferase (decarboxylating), EC 2.3.1.179, 2.3.1.180, 2.3.1.41, 2.3.1.85, 2.3.1.86
   CO(2) + 3-Oxodecanoyl-[acp] + holo-[acyl-carrier protein] <=> carboxyacetyl-[acyl-carrier protein] + octanoyl-[acyl-carrier protein]  (intracellular)
   Genes: rpr22_CDS747

42. Malonyl-CoA:[acyl-carrier-protein] S-malonyltransferase, EC 2.3.1.0, 2.3.1.39, 2.3.1.85, 2.3.1.86
   CoA + carboxyacetyl-[acyl-carrier protein] <=> malonyl-CoA(5-) + holo-[acyl-carrier protein]  (intracellular)
   Genes: rpr22_CDS716

Subsystem: Fatty acid biosynthesis